584657.9 (emmamglass/ProbioticsAndWomensHealth): Tyrosine metabolism
Organism: Intrasporangium chromatireducens Q5-1
9 reactions and 18 genes.
The model file names no subsystems; reactions are grouped by the subsystem or pathway that their identifiers have in BiGG, VMH, KEGG or MetaCyc, so a group may be only a fragment of its pathway.
Gene identifiers with a prefix, such as gob:Gobs_3655, appear to be sequence matches in KEGG and can belong to other species.

1. 3-Maleylpyruvate cis-trans-isomerase, EC 5.2.1.2, 5.2.1.4
   Maleylpyruvate <=> 3-Fumarylpyruvate  (cytosol)
   Genes: gob:Gobs_3655 or ica:Intca_1676

2. rxn01203, EC 4.1.2.-
   4-Oxobutanoate + Pyruvate <=> 2,4-Dihydroxyhept-2-enedioate  (cytosol)
   Genes: mio:AOA12_16320

3. rxn02883, EC 4.2.1.-
   2-Oxohept-3-enedioate + H2O <=> 2,4-Dihydroxyhept-2-enedioate  (cytosol)
   Genes: huw:FPZ11_13340

4. 2,4-dihydroxyhept-2-enedioate hydro-lyase, EC 4.2.1.-
   2-Hydroxyhepta-2,4-dienedioate + H2O <=> 2,4-Dihydroxyhept-2-enedioate  (cytosol)
   Genes: huw:FPZ11_13340

5. 3,4-Dihydroxyphenylglycolaldehyde Reductase, EC 1.1.1.1
   3,4-Dihydroxymandelaldehyde + NADH + H+ <=> 3,4-Dihydroxyphenylethyleneglycol + NAD  (cytosol)
   Genes: msm:MSMEG_6616 or rpa:RPA2018 or sfk:KY5_0916c or bts:Btus_1061 or nog:GKE62_13780 or mlo:mlr1178 or ica:Intca_1887 or gru:GCWB2_06130 or halr:EFA46_010005

6. 3,4-Dihydroxy-L-Phenylalanine:Oxygen 4,5-Oxidoreductase (Recyclizing), EC 1.13.11.-, 1.13.11.29
   L-Dopa + O2 => 4-(L-Alanin-3-yl)-2-hydroxy-cis,cis-muconate 6-semialdehyde + H+  (cytosol)
   Genes: mtv:RVBD_0781 or ica:Intca_0552

7. 5-carboxymethyl-2-hydroxymuconic-semialdehyde:NAD+ oxidoreductase, EC 1.1.1.312, 1.2.1.45, 1.2.1.60
   5-Carboxymethyl-2-hydroxymuconic semialdehyde + H2O + NAD <=> 5-Carboxymethyl-2-hydroxymuconate + NADH + 2 H+  (cytosol)
   Genes: satk:SA2016_2478

8. 5-Oxopent-3-ene-1,2,5-tricarboxylate carboxy-lyase, EC 4.1.1.68
   5-Carboxy-2-oxohept-3-enedioate + H+ => CO2 + 2-Hydroxyhepta-2,4-dienedioate  (cytosol)
   Genes: maur:BOH66_13310 or sti:Sthe_2803

9. rxn02885, EC 5.3.2.M1, 5.3.3.-
   2-Oxohept-3-enedioate <=> 2-Hydroxyhepta-2,4-dienedioate  (cytosol)
   Genes: maur:BOH66_13310 or sti:Sthe_2803

Genes: gob:Gobs_3655, ica:Intca_1676, mio:AOA12_16320, msm:MSMEG_6616, rpa:RPA2018, sfk:KY5_0916c, bts:Btus_1061, nog:GKE62_13780, mlo:mlr1178, ica:Intca_1887, gru:GCWB2_06130, halr:EFA46_010005, mtv:RVBD_0781, ica:Intca_0552, satk:SA2016_2478, huw:FPZ11_13340, maur:BOH66_13310, sti:Sthe_2803